De Novo Triacylglycerol Biosynthesis TG(22:0/a-15:0/16:0) (SMP0036368, PW037270)

Organism: Homo sapiens
Category: Metabolic

Summary:
A triglyceride (TG, triacylglycerol, TAG, or triacylglyceride) is an ester derived from glycerol and three fatty acids. Triglycerides are the main constituents of body fat in humans and other animals, as well as vegetable fat. They are also present in the blood to enable the bidirectional transference of adipose fat and blood glucose from the liver, and are a major component of human skin oils. (Wikipedia) De novo biosynthesis of triglycerides is also known as the phosphatidic acid pathway, and it is mainly associated with the liver and adipose tissue. All membrane-localized enzymes are coloured dark green in the image. First, dihydroxyacetone phosphate (or glycerone phosphate) from glycolysis is used by the cytosolic enzyme glycerol-3-phosphate dehydrogenase [NAD(+)] to synthesize sn-glycerol 3-phosphate. Second, the mitochondrial outer membrane enzyme glycerol-3-phosphate acyltransferase esterifies an acyl-group to the sn-1 position of sn-glycerol 3-phosphate to form 1-acyl-sn-glycerol 3-phosphate (lysophosphatidic acid or LPA). The next three steps are localized to the endoplasmic reticulum membrane. The enzyme 1-acyl-sn-glycerol-3-phosphate acyltransferase converts LPA into phosphatidic acid (1,2-diacyl-sn-glycerol 3-phosphate) by esterifying an acyl-group to the sn-2 position of the glycerol backbone. Next, magnesium-dependent phosphatidate phosphatase catalyzes the conversion of phosphatidic acid into diacylglycerol. Last, the enzyme diacylglycerol O-acyltransferase synthesizes triacylglycerol from diacylglycerol and a fatty acyl-CoA.

Proteins:
Glycerol-3-phosphate acyltransferase 1, mitochondrial (GPAM, Q9HCL2); Glycerol-3-phosphate dehydrogenase [NAD(+)], cytoplasmic (GPD1, P21695); 1-acyl-sn-glycerol-3-phosphate acyltransferase alpha (AGPAT1, Q99943); Diacylglycerol O-acyltransferase 1 (DGAT1, O75907); Phosphatidate phosphatase LPIN1 (LPIN1, Q14693)

Metabolites:
Anteisopentadecanoyl-CoA; Coenzyme A; DG(22:0/a-15:0/0:0); Dihydroxyacetone phosphate; Docosanoyl-CoA; Glycerol 3-phosphate; Hydrogen Ion; LPA(22:0/0:0); NAD; NADH; PA(22:0/a-15:0); Palmityl-CoA; Phosphate; TG(22:0/a-15:0/16:0); Water

Steps:
1. NADH + Dihydroxyacetone phosphate + Hydrogen Ion => NAD + Glycerol 3-phosphate; catalysed by Glycerol-3-phosphate dehydrogenase [NAD(+)], cytoplasmic (GPD1)
2. Docosanoyl-CoA + Glycerol 3-phosphate => Coenzyme A + LPA(22:0/0:0); catalysed by Glycerol-3-phosphate acyltransferase 1, mitochondrial (GPAM)
3. Anteisopentadecanoyl-CoA + LPA(22:0/0:0) => Coenzyme A + PA(22:0/a-15:0); catalysed by 1-acyl-sn-glycerol-3-phosphate acyltransferase alpha (AGPAT1)
4. Water + PA(22:0/a-15:0) => DG(22:0/a-15:0/0:0) + Phosphate; catalysed by Phosphatidate phosphatase LPIN1 (LPIN1)
5. Palmityl-CoA + DG(22:0/a-15:0/0:0) => Coenzyme A + TG(22:0/a-15:0/16:0); catalysed by Diacylglycerol O-acyltransferase 1 (DGAT1)

Linked pathways:
Glycolysis via Dihydroxyacetone phosphate

References:
PMID 18238778, PMID 21873652, PMID 16214399, PMID 8944226, PMID 24549054, PMID 7772607, PMID 14702039, PMID 17974005